One subsystem of AGORA2 Bacillus subtilis subsp subtilis str BSP1, a genome-scale metabolic model of Bacillus subtilis subsp subtilis str BSP1, version 2.01: 27 reactions and 23 genes.

1. O-Acetyl-L-homoserine acetate-lyase, EC 2.5.1.49
   O-Acetyl-L-homoserine + Reduced thioredoxin + thiosulfate(2-) <-> Acetate + proton + L-homocysteine + Sulfite + Oxidized thioredoxin  (cytosol)
   Genes: A7A1_RS14400

2. cysteine synthase (Thiosulfate), EC 2.5.1.47
   O-Acetyl-L-serine + Reduced thioredoxin + thiosulfate(2-) <-> Acetate + L-cysteine + proton + Sulfite + Oxidized thioredoxin  (cytosol)
   Genes: A7A1_RS20390 or A7A1_RS05940

3. Cysteine Desulfhydrase, EC 4.4.1.1
   L-cysteine + Water -> Hydrogen sulfide + Ammonium + Pyruvate  (cytosol)
   Genes: A7A1_RS07365 or (A7A1_RS05070 or A7A1_RS14395)

4. O-acetylhomoserine (thiol)-lyase, EC 2.5.1.49
   O-Acetyl-L-homoserine + Hydrogen sulfide -> Acetate + proton + L-homocysteine  (cytosol)
   Genes: A7A1_RS14400

5. Cystathionine Beta-Synthase, EC 4.2.1.22
   L-homocysteine + L-serine -> L-cystathionine + Water  (cytosol)
   Genes: A7A1_RS07360

6. Cystathionine G-Lyase, EC 4.4.1.1
   L-cystathionine + Water -> 2-Oxobutanoate + L-cysteine + Ammonium  (cytosol)
   Genes: A7A1_RS07365

7. O-succinylhomoserine lyase (elimination), reversible, EC 4.2.99.9
   Water + O-Succinyl-L-homoserine <-> 2-Oxobutanoate + proton + Ammonium + Succinate  (cytosol)
   Genes: A7A1_RS14400

8. O-succinylhomoserine lyase reversible, EC 4.2.99.9
   L-cysteine + O-Succinyl-L-homoserine <-> L-cystathionine + proton + Succinate  (cytosol)
   Genes: A7A1_RS14400

9. cystathionine b-lyase, EC 4.4.1.8
   L-cystathionine + Water -> L-homocysteine + Ammonium + Pyruvate  (cytosol)
   Genes: A7A1_RS05070 or A7A1_RS14395

10. homocysteine S-methyltransferase, EC 2.1.1.10
   S-Adenosyl-L-methionine + L-homocysteine -> S-Adenosyl-L-homocysteine + proton + L-methionine  (cytosol)
   Genes: A7A1_RS19365

11. Methyltransferase, EC 2.1.1.-
   5 Methyltetrahydropteroyltri L glutamate + S-Adenosyl-L-homocysteine + proton <-> S-Adenosyl-L-methionine + Tetrahydropteroyltri L glutamate  (cytosol)
   Genes: A7A1_RS13670

12. S-Adenosyl-L-methionine DNA cytosine-5--methyltransferase
   S-Adenosyl-L-methionine + DNA cytosine -> S-Adenosyl-L-homocysteine + DNA 5-methylcytosine + proton  (cytosol)
   Genes: A7A1_RS07350

13. S-adenosylhomocysteine nucleosidase reversible, EC 3.2.2.9
   S-Adenosyl-L-homocysteine + Water <-> Adenine + S-Ribosyl-L-homocysteine  (cytosol)
   Genes: A7A1_RS07355 and A7A1_RS07355

14. S-ribosylhomocysteine cleavage enzyme, EC 4.4.1.21
   S-Ribosyl-L-homocysteine -> 4,5-dihydroxy-2,3-pentanedione + L-homocysteine  (cytosol)
   Genes: A7A1_RS05595

15. Homocysteine Methyltransferase, EC 2.1.1.10
   L-homocysteine + S-Methyl-L-methionine -> proton + 2 L-methionine  (cytosol)
   Genes: A7A1_RS19365

16. Methionine Adenosyltransferase, EC 2.5.1.6
   ATP + Water + L-methionine -> S-Adenosyl-L-methionine + hydrogenphosphate + Diphosphate  (cytosol)
   Genes: A7A1_RS05655

17. L-methionine-S-oxide reductase, reversible, EC 1.8.4.13, 1.8.4.14
   L-Methionine Sulfoxide + Reduced thioredoxin <-> Water + L-methionine + Oxidized thioredoxin  (cytosol)
   Genes: A7A1_RS10085

18. 5 methyltetrahydropteroyltriglutamate homocysteine S methyltransferase, EC 2.1.1.14
   5 Methyltetrahydropteroyltri L glutamate + L-homocysteine -> L-methionine + Tetrahydropteroyltri L glutamate  (cytosol)
   Genes: A7A1_RS13670

19. O-Acetyl-L-homoserine succinate-lyase (adding cysteine), EC 2.5.1.48
   O-Acetyl-L-homoserine + L-cysteine -> Acetate + L-cystathionine + proton  (cytosol)
   Genes: A7A1_RS14400

20. cysteine synthase, EC 2.5.1.47
   O-Acetyl-L-serine + Hydrogen sulfide -> Acetate + L-cysteine + proton  (cytosol)
   Genes: A7A1_RS05940 or A7A1_RS20390

21. 2-Hydroxy-3-keto-5-methylthiopentenyl-1-phosphate isomerase, EC 5.3.2.5
   2-Hydroxy-3-keto-5-methylthiopentenyl-1-phosphate -> 2,3-diketo-5-methylthio-1-phosphopentane  (cytosol)
   Genes: A7A1_RS13445

22. Acireductone Synthase (Homo Sapiens)
   2,3-diketo-5-methylthio-1-phosphopentane + Water -> 1,2-Dihydroxy-5-(Methylthio)Pent-1-En-3-One + proton + hydrogenphosphate  (cytosol)
   Genes: A7A1_RS13440

23. Acireductone Dixoygenase 1 (Homo Sapiens)
   1,2-Dihydroxy-5-(Methylthio)Pent-1-En-3-One + O2 -> 2-keto-4-methylthiobutyrate + Formate + proton  (cytosol)
   Genes: A7A1_RS13430

24. 2-keto-4-methylthiobutyrate transamination, EC 2.6.1.5, 2.6.1.57
   2-keto-4-methylthiobutyrate + L-glutamate -> 2-Oxoglutarate + L-methionine  (cytosol)
   Genes: A7A1_RS13450 or A7A1_RS01760

25. RE3009C
   Phosphoadenosine phosphosulfate + Reduced thioredoxin -> 2 proton + adenosine 3,5-bismonophosphate(4-) + Sulfite + Oxidized thioredoxin  (cytosol)
   Genes: A7A1_RS14925 and A7A1_RS14925

26. Serine acetyltransferase (EC 2.3.1.30)
   Acetyl-CoA + L-serine -> O-Acetyl-L-serine + Coenzyme A  (cytosol)
   Genes: A7A1_RS20205

27. L-Serine Ammonia-Lyase Ec:4.3.1.17
   L-serine -> Ammonium + Pyruvate  (cytosol)
   Genes: A7A1_RS12250 and A7A1_RS12245

Subsystem: Methionine and cysteine metabolism